One subsystem of Path2Models BMID000000140441, a genome-scale metabolic model of Chlamydophila caviae (strain GPIC): 1 reaction and 1 gene.
The model assigns no subsystems; reactions are grouped by the KEGG pathway of their KEGG reaction, so a group may be only a fragment of its pathway. Arrows are two-way because the pipeline did not curate directions.

1. L-glutamate:NAD+ oxidoreductase (deaminating), EC 1.4.1.2, 1.4.1.3, 1.4.1.4
   H2O + NAD(+) + L-glutamate ⇌ H(+) + NADH(2-) + NH4(+) + 2-oxoglutarate  (intracellular)
   Genes: CCA00005

Subsystem: Taurine and hypotaurine metabolism